59842.0 (lanl/friendlyNets): Carbon fixation in photosynthetic organisms
Organism: Paenibacillus chondroitinus
3 reactions and 7 genes.
The model file names no subsystems; reactions are grouped by the subsystem or pathway that their identifiers have in BiGG, VMH, KEGG or MetaCyc, so a group may be only a fragment of its pathway.

- Sedoheptulose 1,7-bisphosphate ⇌ D-Erythrose4-phosphate + Glycerone-phosphate in the cytosol. Sedoheptulose 1,7-bisphosphate D-glyceraldehyde-3-phosphate-lyase (EC 4.1.2.-, 4.1.2.13), encoded by WP_127457626.1 or WP_127450226.1.
- D-fructose-6-phosphate + Glyceraldehyde3-phosphate ⇌ D-Xylulose5-phosphate + D-Erythrose4-phosphate in the cytosol. D-Fructose 6-phosphate:D-glyceraldehyde-3-phosphate glycolaldehyde transferase (EC 2.2.1.1), encoded by WP_127450312.1 or WP_127450314.1 or WP_127455459.1 or WP_246069363.1.
- D-Ribulose 1,5-bisphosphate + H2O + CO2 ⇌ 2 H+ + 2 3-Phosphoglycerate in the cytosol. 3-phospho-D-glycerate carboxy-lyase (dimerizing; D-ribulose-1,5-bisphosphate-forming) (EC 4.1.1.39), encoded by WP_127449734.1.

Genes: WP_127457626.1, WP_127450226.1, WP_127449734.1, WP_127450312.1, WP_127450314.1, WP_127455459.1, WP_246069363.1